One subsystem of EMBL GEMs Virgibacillus massiliensis Vm 5, a genome-scale metabolic model of Virgibacillus massiliensis Vm 5: 5 reactions and 3 genes.
The model file names no subsystems; reactions are grouped by the subsystem or pathway that their identifiers have in BiGG, VMH, KEGG or MetaCyc, so a group may be only a fragment of its pathway.

1. Acyl Carrier Protein Synthase, EC 3.6.1.-
   Coenzyme A + H2O -> 2 H+ + Pantetheine 4'-phosphate + Adenosine 3',5'-bisphosphate  (cytosol)
   Genes: WP_038242334.1

2. Hydroxymethylpyrimidine kinase (CTP)
   4-Amino-5-hydroxymethyl-2-methylpyrimidine + CTP -> 4-Amino-2-methyl-5-phosphomethylpyrimidine + CDP + H+  (cytosol)
   Genes: WP_038245820.1

3. Hydroxymethylpyrimidine kinase (UTP)
   4-Amino-5-hydroxymethyl-2-methylpyrimidine + UTP -> 4-Amino-2-methyl-5-phosphomethylpyrimidine + H+ + UDP  (cytosol)
   Genes: WP_038245820.1

4. Hydroxymethylpyrimidine kinase (GTP)
   4-Amino-5-hydroxymethyl-2-methylpyrimidine + GTP -> 4-Amino-2-methyl-5-phosphomethylpyrimidine + GDP + H+  (cytosol)
   Genes: WP_038245820.1

5. Phosphopantothenate-cysteine ligase, EC 6.3.2.5
   D-4'-Phosphopantothenate + CTP + L-Cysteine -> N-((R)-4-Phosphopantothenoyl)-L-cysteine + CDP + H+ + Phosphate  (cytosol)
   Genes: WP_021291631.1

Subsystem: Vitamins and Cofactor Biosynthesis